Metabolic pathways - Elizabethkingia anophelis FMS-007 (part 6 of 6)
KEGG pathway emn01100
Organism: Elizabethkingia anophelis FMS-007 (Prokaryotes > Bacteria > Bacteroidota > Elizabethkingia)
The steps and any description are KEGG's general ones. This genome's genes are matched to them by orthology.

Further reactions:
  Thymidine <=> dTMP. dTMP + H2O <=> Thymidine + Orthophosphate (R01569, EC 3.1.3.5). Catalysed by 5'-nucleotidase: M876_01750; 5'/3'-nucleotidase: M876_17290.
  7,8-Diaminononanoate <=> 8-Amino-7-(carboxyamino)nonanoate. 7,8-Diaminononanoate + CO2 <=> 8-Amino-7-(carboxyamino)nonanoate (R12933, EC 6.3.3.3). Catalysed by dethiobiotin synthetase: M876_03120.
  3-Hydroxypimeloyl-CoA <=> 3-Oxopimeloyl-CoA. 3-Hydroxypimeloyl-CoA + NAD+ <=> 3-Oxopimeloyl-CoA + NADH + H+ (R05305, EC 1.1.1.35). Catalysed by 3-hydroxyacyl-CoA dehydrogenase: M876_08245.
  3-Oxopimeloyl-CoA <=> Glutaryl-CoA. 3-Oxopimeloyl-CoA + CoA <=> Glutaryl-CoA + Acetyl-CoA (R05586, EC 2.3.1.16). Catalysed by acetyl-CoA acyltransferase: M876_08235.
  Biotin <=> Biotinyl-5'-AMP. ATP + Biotin <=> Diphosphate + Biotinyl-5'-AMP (R01074, EC 6.3.4.15). Catalysed by BirA family transcriptional regulator, biotin operon repressor / biotin---[acetyl-CoA-carboxylase] ligase: M876_18185.
  Biotinyl-5'-AMP <=> Holo-[carboxylase]. Biotinyl-5'-AMP + Apo-[carboxylase] <=> AMP + Holo-[carboxylase] (R05145, EC 6.3.4.15). Catalysed by BirA family transcriptional regulator, biotin operon repressor / biotin---[acetyl-CoA-carboxylase] ligase: M876_18185.
  HCO3- <=> CO2. HCO3- + H+ <=> CO2 + H2O (R10092, EC 4.2.1.1). Catalysed by carbonic anhydrase: M876_15825.
  Starch <=> alpha-D-Glucose. Starch + H2O <=> D-Glucose + Starch (R01790, EC 3.2.1.3). Catalysed by glucan 1,4-alpha-glucosidase: M876_06965, M876_15815.
  Starch <=> Dextrin. Starch <=> Dextrin + Maltose (R02112, EC 3.2.1.1). Catalysed by alpha-amylase: M876_14835.
  Maltodextrin <=> Maltose. Maltodextrin + H2O <=> Maltose (R11262, EC 3.2.1.1). Catalysed by alpha-amylase: M876_14835.
  Maltose <=> D-Glucose. Amylose + n D-Glucose <=> n Maltose (R05196, EC 2.4.1.25). Catalysed by 4-alpha-glucanotransferase: M876_00660.
  Tetrahydrobiopterin <=> 7,8-Dihydrobiopterin. Tetrahydrobiopterin + NADP+ <=> 7,8-Dihydrobiopterin + NADPH + H+ (R11765, EC 1.5.1.3). Catalysed by dihydrofolate reductase: M876_14140.
  Naringenin <=> Naringenin 7-O-beta-D-glucoside. Naringenin 7-O-beta-D-glucoside + H2O <=> Naringenin + beta-D-Glucose (R13081, EC 3.2.1.21). Catalysed by beta-glucosidase: M876_03895, M876_10905, M876_13165, M876_13910; beta-glucosidase: M876_10770.
  L-2,4-Diaminobutanoate <=> 1,3-Diaminopropane. L-2,4-Diaminobutanoate <=> 1,3-Diaminopropane + CO2 (R07650, EC 4.1.1.86). Catalysed by L-2,4-diaminobutyrate decarboxylase: M876_08565.
  (S)-4-Hydroxymandelonitrile <=> Dhurrin. Dhurrin + H2O <=> (S)-4-Hydroxymandelonitrile + beta-D-Glucose (R10035, EC 3.2.1.21). Catalysed by beta-glucosidase: M876_03895, M876_10905, M876_13165, M876_13910; beta-glucosidase: M876_10770.
  Galactosylceramide <=> Sulfatide. Sulfatide + H2O <=> Galactosylceramide + Sulfate (R04856, EC 3.1.6.8). Catalysed by arylsulfatase A: M876_11900.
  Molybdoenzyme molybdenum cofactor <=> Guanylyl molybdenum cofactor. Molybdoenzyme molybdenum cofactor + GTP <=> Guanylyl molybdenum cofactor + Diphosphate (R11581, EC 2.7.7.77). Catalysed by molybdenum cofactor guanylyltransferase: M876_07775.
  Propanoate <=> Propanoyl-CoA. ATP + Propanoate + CoA <=> AMP + Diphosphate + Propanoyl-CoA (R00925, EC 6.2.1.1). Catalysed by acetyl-CoA synthetase: M876_07385.
  D-Tagatose 6-phosphate <=> D-Tagatose 1,6-bisphosphate. D-Tagatose 6-phosphate + ATP <=> D-Tagatose 1,6-bisphosphate + ADP (R03236, EC 2.7.1.11). Catalysed by 6-phosphofructokinase 1: M876_01910.
  D-Tagatose 6-phosphate <=> D-Tagatose 1,6-bisphosphate. CTP + D-Tagatose 6-phosphate <=> CDP + D-Tagatose 1,6-bisphosphate (R03237, EC 2.7.1.11). Catalysed by 6-phosphofructokinase 1: M876_01910.
  D-Tagatose 6-phosphate <=> D-Tagatose 1,6-bisphosphate. UTP + D-Tagatose 6-phosphate <=> UDP + D-Tagatose 1,6-bisphosphate (R03238, EC 2.7.1.11). Catalysed by 6-phosphofructokinase 1: M876_01910.
  D-Tagatose 6-phosphate <=> D-Tagatose 1,6-bisphosphate. ITP + D-Tagatose 6-phosphate <=> IDP + D-Tagatose 1,6-bisphosphate (R03239, EC 2.7.1.11). Catalysed by 6-phosphofructokinase 1: M876_01910.
  Agmatine <=> N-Carbamoylputrescine. Agmatine + H2O <=> N-Carbamoylputrescine + Ammonia (R01416, EC 3.5.3.12). Catalysed by agmatine deiminase: M876_06010, M876_06455.
  3,4-Dihydroxymandelaldehyde <=> 3,4-Dihydroxyphenylethyleneglycol. 3,4-Dihydroxyphenylethyleneglycol + NAD+ <=> 3,4-Dihydroxymandelaldehyde + NADH + H+ (R04880, EC 1.1.1.1). Catalysed by alcohol dehydrogenase, propanol-preferring: M876_12785.
  L-Glutamate 5-semialdehyde <=> L-Glutamate. L-Glutamate 5-semialdehyde + NAD+ + H2O <=> L-Glutamate + NADH + H+ (R00245, EC 1.2.1.88). Catalysed by 1-pyrroline-5-carboxylate dehydrogenase: M876_03455.
  3'-Phosphoadenylyl sulfate <=> Adenylyl sulfate. 3'-Phosphoadenylyl sulfate + H2O <=> Adenylyl sulfate + Orthophosphate (R00508, EC 3.1.3.7). Catalysed by bifunctional oligoribonuclease and PAP phosphatase NrnA: M876_00335.
  Lactose <=> alpha-D-Glucose + D-Galactose. Lactose + H2O <=> alpha-D-Glucose + D-Galactose (R01678, EC 3.2.1.23). Catalysed by beta-galactosidase: M876_10145, M876_14785, M876_15445.
  Raffinose <=> Sucrose. Raffinose + H2O <=> D-Galactose + Sucrose (R01103, EC 3.2.1.22). Catalysed by alpha-galactosidase: M876_05325, M876_05355.
  Melibiose <=> D-Glucose. Melibiose + H2O <=> D-Galactose + D-Glucose (R01101, EC 3.2.1.22). Catalysed by alpha-galactosidase: M876_05325, M876_05355.
  D-Gal alpha 1->6D-Gal alpha 1->6D-Glucose <=> D-Galactose. D-Gal alpha 1->6D-Gal alpha 1->6D-Glucose + H2O <=> D-Galactose + Melibiose (R05549, EC 3.2.1.22). Catalysed by alpha-galactosidase: M876_05325, M876_05355.
  Raffinose <=> Stachyose. Stachyose + H2O <=> Raffinose + D-Galactose (R03634, EC 3.2.1.22). Catalysed by alpha-galactosidase: M876_05325, M876_05355.
  sn-Glycerol 3-phosphate <=> Glycerone phosphate. sn-Glycerol 3-phosphate + NAD+ <=> Glycerone phosphate + NADH + H+ (R00842, EC 1.1.1.94). Catalysed by glycerol-3-phosphate dehydrogenase (NAD(P)+): M876_04150.
  sn-Glycerol 3-phosphate <=> Glycerone phosphate. sn-Glycerol 3-phosphate + NADP+ <=> Glycerone phosphate + NADPH + H+ (R00844, EC 1.1.1.94). Catalysed by glycerol-3-phosphate dehydrogenase (NAD(P)+): M876_04150.
  sn-Glycerol 3-phosphate <=> Glycerol. ATP + Glycerol <=> ADP + sn-Glycerol 3-phosphate (R00847, EC 2.7.1.30). Catalysed by glycerol kinase: M876_09560.
  sn-Glycerol 3-phosphate <=> Glycerone phosphate. sn-Glycerol 3-phosphate + FAD <=> Glycerone phosphate + FADH2 (R00848, EC 1.1.5.3). Catalysed by glycerol-3-phosphate dehydrogenase: M876_09555.
  Lactosylceramide <=> Globotriaosylceramide. H2O + Globotriaosylceramide <=> D-Galactose + Lactosylceramide (R05961, EC 3.2.1.22). Catalysed by alpha-galactosidase: M876_05325, M876_05355.
  Globotriaosylceramide <=> Globoside. H2O + Globoside <=> N-Acetyl-D-galactosamine + Globotriaosylceramide (R05963, EC 3.2.1.52). Catalysed by hexosaminidase: M876_00225, M876_04365, M876_06150, M876_09360.
  GM3 <=> GM2. GM2 + H2O <=> GM3 + N-Acetyl-D-galactosamine (R06004, EC 3.2.1.52). Catalysed by hexosaminidase: M876_00225, M876_04365, M876_06150, M876_09360.
  5-Dehydro-4-deoxy-D-glucuronate <=> (4S)-4,6-Dihydroxy-2,5-dioxohexanoate (R04383, EC 5.3.1.17). Catalysed by 4-deoxy-L-threo-5-hexosulose-uronate ketol-isomerase: M876_04170.
  CDP-diacylglycerol <=> Phosphatidylglycerophosphate. CDP-diacylglycerol + sn-Glycerol 3-phosphate <=> CMP + Phosphatidylglycerophosphate (R01801, EC 2.7.8.5). Catalysed by CDP-diacylglycerol---glycerol-3-phosphate 3-phosphatidyltransferase: M876_14000.
  Cardiolipin <=> Phosphatidylglycerol. 2 Phosphatidylglycerol <=> Cardiolipin + Glycerol (R07390, EC 2.7.8.-). Catalysed by cardiolipin synthase A/B: M876_04710.
  D-Glucose 6-phosphate <=> D-Glucose. ATP + D-Glucose <=> ADP + D-Glucose 6-phosphate (R00299, EC 2.7.1.2). Catalysed by glucokinase: M876_11315; glucokinase: M876_15660.
  D-Glucose 6-phosphate <=> D-Fructose 6-phosphate (R00771, EC 5.3.1.9). Catalysed by glucose-6-phosphate isomerase: pgi.
  Lactosylceramide <=> Glucosylceramide. Lactosylceramide + H2O <=> Glucosylceramide + D-Galactose (R03355, EC 3.2.1.23). Catalysed by beta-galactosidase: M876_10145, M876_14785, M876_15445.
  Lactosylceramide sulfate <=> Gangliotriaosylceramide-II3 sulfate. Gangliotriaosylceramide-II3 sulfate + H2O <=> Lactosylceramide sulfate + N-Acetyl-D-galactosamine (R12963, EC 3.2.1.52). Catalysed by hexosaminidase: M876_00225, M876_04365, M876_06150, M876_09360.
  Lactosylceramide <=> Lactosylceramide sulfate. Lactosylceramide sulfate + H2O <=> Lactosylceramide + Sulfate (R12961, EC 3.1.6.8). Catalysed by arylsulfatase A: M876_11900.
  Glutathione <=> Cys-Gly. Glutathione + H2O <=> Cys-Gly + L-Glutamate (R00494, EC 3.4.19.13). Catalysed by gamma-glutamyltranspeptidase / glutathione hydrolase: ggt (M876_05205).
  Cys-Gly <=> Glycine + L-Cysteine. Cys-Gly + H2O <=> L-Cysteine + Glycine (R00899, EC 3.4.11.1, 3.4.11.2, 3.4.13.-). Catalysed by leucyl aminopeptidase: M876_14960; aminopeptidase N: M876_01520, M876_02100; dipeptidase D: M876_03625.
  Glutathione <=> (5-L-Glutamyl)-L-amino acid. Glutathione + L-Amino acid <=> Cys-Gly + (5-L-Glutamyl)-L-amino acid (R01262, EC 2.3.2.2). Catalysed by gamma-glutamyltranspeptidase / glutathione hydrolase: ggt.
  R-S-Glutathione <=> R-S-Cysteinylglycine. R-S-Glutathione + H2O <=> R-S-Cysteinylglycine + L-Glutamate (R03916, EC 2.3.2.2). Catalysed by gamma-glutamyltranspeptidase / glutathione hydrolase: ggt.
  R-S-Cysteinylglycine <=> S-Substituted L-cysteine. R-S-Cysteinylglycine + H2O <=> S-Substituted L-cysteine + Glycine (R04951, EC 3.4.11.1, 3.4.11.2, 3.4.13.-). Catalysed by leucyl aminopeptidase: M876_14960; aminopeptidase N: M876_01520, M876_02100; dipeptidase D: M876_03625.
  Glutathione disulfide <=> Glutathione. Hydrogen peroxide + 2 Glutathione <=> Glutathione disulfide + 2 H2O (R00274, EC 1.11.1.9). Catalysed by glutathione peroxidase: M876_10155.
  L-Fucono-1,5-lactone <=> L-Fuconate. L-Fucono-1,5-lactone + H2O <=> L-Fuconate (R10689, EC 3.1.1.120). Catalysed by L-fucono-1,5-lactonase: M876_15000.
  Nitroalkane <=> Nitrite. Ethylnitronate + Oxygen + Reduced FMN <=> Acetaldehyde + Nitrite + FMN + H2O (R00025, EC 1.13.12.16). Catalysed by nitronate monooxygenase: M876_03630.
  Peptide <=> L-Proline. Peptide + H2O <=> L-Proline + Peptide (R00135, EC 3.4.11.5). Catalysed by proline iminopeptidase: M876_01335.
  4-Hydroxy-2-oxoglutarate <=> Glyoxylate. 4-Hydroxy-2-oxoglutarate <=> Pyruvate + Glyoxylate (R00470, EC 4.1.3.42). Catalysed by 2-dehydro-3-deoxyphosphogluconate aldolase / (4S)-4-hydroxy-2-oxoglutarate aldolase: M876_00005, M876_03240.
  L-Asparagine <=> L-Aspartate. L-Asparagine + H2O <=> L-Aspartate + Ammonia (R00485, EC 3.5.1.1). Catalysed by L-asparaginase: M876_13250; L-asparaginase / beta-aspartyl-peptidase: M876_11195.
  L-Asparagine <=> L-Aspartate. ATP + L-Aspartate + L-Glutamine + H2O <=> AMP + Diphosphate + L-Asparagine + L-Glutamate (R00578, EC 6.3.5.4). Catalysed by asparagine synthase (glutamine-hydrolysing): asnB (M876_03555).
  ITP <=> IMP. ITP + H2O <=> IMP + Diphosphate (R00720, EC 3.6.1.66). Catalysed by XTP/dITP diphosphohydrolase: M876_08115.
  ITP <=> IDP. ATP + IDP <=> ADP + ITP (R00722, EC 2.7.4.6). Catalysed by nucleoside-diphosphate kinase: M876_08375.
  Ethanol <=> Acetaldehyde. Ethanol + NADP+ <=> Acetaldehyde + NADPH + H+ (R00746, EC 1.1.1.2). Catalysed by alcohol dehydrogenase (NADP+): M876_05840.
  Ethanol <=> Acetaldehyde. Ethanol + NAD+ <=> Acetaldehyde + NADH + H+ (R00754, EC 1.1.1.1). Catalysed by alcohol dehydrogenase, propanol-preferring: M876_12785.
  Mannitol <=> D-Fructose. Mannitol + NAD+ <=> D-Fructose + NADH + H+ (R00868, EC 1.1.1.67). Catalysed by mannitol 2-dehydrogenase: M876_18265.
  Dolichyl phosphate D-mannose <=> GDP-mannose + Dolichyl phosphate. GDP-mannose + Dolichyl phosphate <=> GDP + Dolichyl phosphate D-mannose (R01009, EC 2.4.1.83). Catalysed by dolichol-phosphate mannosyltransferase: M876_18165.
  D-Ribose <=> D-Ribose 5-phosphate. ATP + D-Ribose <=> ADP + D-Ribose 5-phosphate (R01051, EC 2.7.1.15). Catalysed by ribokinase: M876_13950.
  O-Acetyl-L-homoserine <=> L-Homocysteine. O-Acetyl-L-homoserine + Hydrogen sulfide <=> L-Homocysteine + Acetate (R01287, EC 2.5.1.49). Catalysed by O-acetylhomoserine (thiol)-lyase: M876_15250.
  2-Oxosuccinamate <=> Oxaloacetate. 2-Oxosuccinamate + H2O <=> Oxaloacetate + Ammonia (R00348, EC 3.5.1.3). Catalysed by omega-amidase: M876_17055.
  Cob(I)alamin <=> Cobamide coenzyme. ATP + Cob(I)alamin <=> Triphosphate + Cobamide coenzyme (R01492, EC 2.5.1.17). Catalysed by cob(I)alamin adenosyltransferase: M876_13565.
  Deoxycytidine <=> dCMP. dCMP + H2O <=> Deoxycytidine + Orthophosphate (R01664, EC 3.1.3.5). Catalysed by 5'-nucleotidase: M876_01750; 5'/3'-nucleotidase: M876_17290.
  Deoxycytidine <=> dCMP. ATP + Deoxycytidine <=> ADP + dCMP (R01666, EC 2.7.1.74). Catalysed by deoxyadenosine/deoxycytidine kinase: M876_10360.
  Pyridoxal <=> Pyridoxamine. Pyridoxamine + H2O + Oxygen <=> Pyridoxal + Ammonia + Hydrogen peroxide (R01710, EC 1.4.3.5). Catalysed by pyridoxamine 5'-phosphate oxidase: M876_01225.
  Pyridoxal <=> Pyridoxine. Pyridoxine + Oxygen <=> Pyridoxal + Hydrogen peroxide (R01711, EC 1.4.3.5). Catalysed by pyridoxamine 5'-phosphate oxidase: M876_01225.
  (R)-S-Lactoylglutathione <=> (R)-Lactate. (R)-S-Lactoylglutathione + H2O <=> Glutathione + (R)-Lactate (R01736, EC 3.1.2.6). Catalysed by hydroxyacylglutathione hydrolase: M876_00945, M876_02980, M876_13615, M876_17770.
  O-Acetyl-L-homoserine <=> L-Homoserine. Acetyl-CoA + L-Homoserine <=> CoA + O-Acetyl-L-homoserine (R01776, EC 2.3.1.31). Catalysed by homoserine O-acetyltransferase/O-succinyltransferase: M876_15095.
  O-Acetyl-L-homoserine <=> L-Homocysteine. O-Acetyl-L-homoserine + Thiosulfate + Thioredoxin + H+ <=> L-Homocysteine + Sulfite + Thioredoxin disulfide + Acetate (R02026). Catalysed by O-acetylhomoserine (thiol)-lyase: M876_15250.
  Nicotinamide-beta-riboside <=> Nicotinamide. Nicotinamide-beta-riboside + Orthophosphate <=> Nicotinamide + alpha-D-Ribose 1-phosphate (R02294, EC 2.4.2.1). Catalysed by purine-nucleoside phosphorylase: deoD.
  Nicotinamide-beta-riboside <=> Nicotinamide D-ribonucleotide. Nicotinamide D-ribonucleotide + H2O <=> Nicotinamide-beta-riboside + Orthophosphate (R02323, EC 3.1.3.5). Catalysed by 5'-nucleotidase: M876_01750; 5'/3'-nucleotidase: M876_17290.
  Nicotinamide D-ribonucleotide <=> NAD+. ATP + Nicotinamide D-ribonucleotide <=> Diphosphate + NAD+ (R00137, EC 2.7.7.18). Catalysed by nicotinate-nucleotide adenylyltransferase: M876_15200.
  2,4-Diketo-3-deoxy-L-fuconate <=> (S)-Lactate. 2,4-Diketo-3-deoxy-L-fuconate + H2O <=> (S)-Lactate + Pyruvate (R10691, EC 3.7.1.26). Catalysed by 2,4-didehydro-3-deoxy-L-rhamnonate hydrolase: M876_15010.
  Deoxycytidine <=> Deoxyuridine. Deoxycytidine + H2O <=> Deoxyuridine + Ammonia (R02485, EC 3.5.4.5). Catalysed by cytidine deaminase: M876_07950, M876_11095.
  Deoxyuridine <=> dUMP. ATP + Deoxyuridine <=> ADP + dUMP (R02099, EC 2.7.1.21). Catalysed by thymidine kinase: M876_17240.
  Deoxyuridine <=> dUMP. dUMP + H2O <=> Deoxyuridine + Orthophosphate (R02102, EC 3.1.3.5). Catalysed by 5'-nucleotidase: M876_01750; 5'/3'-nucleotidase: M876_17290.
  Deoxyuridine <=> Uracil. Deoxyuridine + Orthophosphate <=> Uracil + 2-Deoxy-D-ribose 1-phosphate (R02484, EC 2.4.2.3, 2.4.2.1). Catalysed by uridine phosphorylase: M876_08945; purine-nucleoside phosphorylase: deoD.
  (R)-S-Lactoylglutathione <=> Methylglyoxal. (R)-S-Lactoylglutathione <=> Glutathione + Methylglyoxal (R02530, EC 4.4.1.5). Catalysed by lactoylglutathione lyase: M876_06390, M876_08610.
  beta-D-Fructose 6-phosphate <=> alpha-D-Glucose 6-phosphate. alpha-D-Glucose 6-phosphate <=> beta-D-Fructose 6-phosphate (R02740, EC 5.3.1.9). Catalysed by glucose-6-phosphate isomerase: pgi.
  2-Deoxy-D-ribose 5-phosphate <=> D-Glyceraldehyde 3-phosphate. 2-Deoxy-D-ribose 5-phosphate <=> D-Glyceraldehyde 3-phosphate + Acetaldehyde (R01066, EC 4.1.2.4). Catalysed by deoxyribose-phosphate aldolase: M876_01780.
  2-Deoxy-D-ribose 5-phosphate <=> Deoxyribose. 2-Deoxy-D-ribose 5-phosphate + ADP <=> Deoxyribose + ATP (R02750, EC 2.7.1.15). Catalysed by ribokinase: M876_13950.
  3-Oxoacyl-[acyl-carrier protein] <=> (3R)-3-Hydroxyacyl-[acyl-carrier protein]. (3R)-3-Hydroxyacyl-[acyl-carrier protein] + NADP+ <=> 3-Oxoacyl-[acyl-carrier protein] + NADPH + H+ (R02767, EC 1.1.1.100). Catalysed by 3-oxoacyl-[acyl-carrier protein] reductase: M876_17260.
  (3R)-3-Hydroxyacyl-[acyl-carrier protein] <=> trans-2,3-Dehydroacyl-[acyl-carrier protein]. (3R)-3-Hydroxyacyl-[acyl-carrier protein] <=> trans-2,3-Dehydroacyl-[acyl-carrier protein] + H2O (R10208, EC 4.2.1.59). Catalysed by UDP-3-O-[3-hydroxymyristoyl] N-acetylglucosamine deacetylase / 3-hydroxyacyl-[acyl-carrier-protein] dehydratase: M876_11235.
  UDP-N-acetylmuramoyl-L-alanine <=> UDP-N-acetylmuramoyl-L-alanyl-D-glutamate. ATP + UDP-N-acetylmuramoyl-L-alanine + D-Glutamate <=> ADP + Orthophosphate + UDP-N-acetylmuramoyl-L-alanyl-D-glutamate (R02783, EC 6.3.2.9). Catalysed by UDP-N-acetylmuramoylalanine--D-glutamate ligase: M876_17645.
  UDP-N-acetylmuramoyl-L-alanyl-gamma-D-glutamyl-L-lysine <=> UDPMurNAc(oyl-L-Ala-D-gamma-Glu-L-Lys-D-Ala-D-Ala). ATP + UDP-N-acetylmuramoyl-L-alanyl-gamma-D-glutamyl-L-lysine + D-Alanyl-D-alanine <=> ADP + Orthophosphate + UDPMurNAc(oyl-L-Ala-D-gamma-Glu-L-Lys-D-Ala-D-Ala) (R04573, EC 6.3.2.10). Catalysed by Alr-MurF fusion protein: M876_17235; UDP-N-acetylmuramoyl-tripeptide--D-alanyl-D-alanine ligase: M876_06740.
  UDPMurNAc(oyl-L-Ala-D-gamma-Glu-L-Lys-D-Ala-D-Ala) <=> MurAc(oyl-L-Ala-D-gamma-Glu-L-Lys-D-Ala-D-Ala)-diphospho-undecaprenol. UDPMurNAc(oyl-L-Ala-D-gamma-Glu-L-Lys-D-Ala-D-Ala) + di-trans,poly-cis-Undecaprenyl phosphate <=> UMP + MurAc(oyl-L-Ala-D-gamma-Glu-L-Lys-D-Ala-D-Ala)-diphospho-undecaprenol (R05629, EC 2.7.8.13). Catalysed by phospho-N-acetylmuramoyl-pentapeptide-transferase: M876_17640.
  MurAc(oyl-L-Ala-D-gamma-Glu-L-Lys-D-Ala-D-Ala)-diphospho-undecaprenol <=> Undecaprenyl-diphospho-N-acetylmuramoyl-(N-acetylglucosamine)-L-alanyl-gamma-D-glutamyl-L-lysyl-D-alanyl-D-alanine. MurAc(oyl-L-Ala-D-gamma-Glu-L-Lys-D-Ala-D-Ala)-diphospho-undecaprenol + UDP-N-acetyl-alpha-D-glucosamine <=> Undecaprenyl-diphospho-N-acetylmuramoyl-(N-acetylglucosamine)-L-alanyl-gamma-D-glutamyl-L-lysyl-D-alanyl-D-alanine + UDP (R05662, EC 2.4.1.227). Catalysed by UDP-N-acetylglucosamine--N-acetylmuramyl-(pentapeptide) pyrophosphoryl-undecaprenol N-acetylglucosamine transferase: M876_17655.
  XTP <=> Xanthosine 5'-phosphate. XTP + H2O <=> Xanthosine 5'-phosphate + Diphosphate (R02720, EC 3.6.1.66). Catalysed by XTP/dITP diphosphohydrolase: M876_08115.
  Pantetheine <=> Pantetheine 4'-phosphate. ATP + Pantetheine <=> ADP + Pantetheine 4'-phosphate (R02971, EC 2.7.1.33). Catalysed by type III pantothenate kinase: M876_16800.
  UDP-N-acetylmuramoyl-L-alanine <=> UDP-N-acetylmuramate. ATP + UDP-N-acetylmuramate + L-Alanine <=> ADP + Orthophosphate + UDP-N-acetylmuramoyl-L-alanine (R03193, EC 6.3.2.8). Catalysed by UDP-N-acetylmuramate--alanine ligase: M876_17665.
  3-Carboxy-cis,cis-muconate <=> 3,4-Dihydroxybenzoate. 3,4-Dihydroxybenzoate + Oxygen <=> 3-Carboxy-cis,cis-muconate (R01631, EC 1.13.11.3). Catalysed by protocatechuate 3,4-dioxygenase, beta subunit: M876_08715.
  3'-AMP <=> Adenosine. 3'-AMP + H2O <=> Adenosine + Orthophosphate (R01562, EC 3.1.3.6). Catalysed by 5'/3'-nucleotidase: M876_17290.
  3'-UMP <=> Uridine. 3'-UMP + H2O <=> Uridine + Orthophosphate (R01877, EC 3.1.3.6). Catalysed by 5'/3'-nucleotidase: M876_17290.
  Carbamate <=> Carbamoyl phosphate. ATP + Carbamate <=> ADP + Carbamoyl phosphate (R01395, EC 6.3.5.5). Catalysed by carbamoyl-phosphate synthase large subunit: M876_07405; carbamoyl-phosphate synthase small subunit: M876_07395.
  D-Allose 6-phosphate <=> D-Allulose 6-phosphate (R09030, EC 5.3.1.6). Catalysed by ribose 5-phosphate isomerase B: M876_17205.
  L-Selenocysteine <=> L-Alanine + Hydrogen selenide. L-Selenocysteine + Reduced acceptor <=> Hydrogen selenide + L-Alanine + Acceptor (R03599, EC 4.4.1.16). Catalysed by cysteine desulfurase / selenocysteine lyase: M876_16715.
  Glutaminyl-tRNA <=> L-Glutamine. ATP + L-Glutamine + tRNA(Gln) <=> AMP + Diphosphate + Glutaminyl-tRNA (R03652, EC 6.1.1.18). Catalysed by glutaminyl-tRNA synthetase: M876_12735.
  Phylloquinone <=> Phylloquinol. Phylloquinone + NADH + H+ <=> Phylloquinol + NAD+ (R03816, EC 1.6.5.2). Catalysed by NAD(P)H dehydrogenase (quinone): M876_06225; NAD(P)H dehydrogenase (quinone): M876_02030.
  L-Glutamyl-tRNA(Gln) <=> L-Glutamate. ATP + L-Glutamate + tRNA(Gln) <=> AMP + Diphosphate + L-Glutamyl-tRNA(Gln) (R03651, EC 6.1.1.24). Catalysed by nondiscriminating glutamyl-tRNA synthetase: M876_00240.
  3'-CMP <=> Cytidine. 3'-CMP + H2O <=> Cytidine + Orthophosphate (R02370, EC 3.1.3.6). Catalysed by 5'/3'-nucleotidase: M876_17290.
  Globoside <=> alpha-D-Galactosyl-(1->4)-beta-D-galactosyl-(1->4)-beta-D-glucosyl-(1<->1)-ceramide. alpha-D-Galactosyl-(1->4)-beta-D-galactosyl-(1->4)-beta-D-glucosyl-(1<->1)-ceramide + N-Acetyl-D-galactosamine <=> Globoside + H2O (R04184, EC 3.2.1.52). Catalysed by hexosaminidase: M876_00225, M876_04365, M876_06150, M876_09360.
  alpha-D-Galactosyl-(1->4)-beta-D-galactosyl-(1->4)-beta-D-glucosyl-(1<->1)-ceramide <=> Lactosylceramide. alpha-D-Galactosyl-(1->4)-beta-D-galactosyl-(1->4)-beta-D-glucosyl-(1<->1)-ceramide + H2O <=> D-Galactose + Lactosylceramide (R03618, EC 3.2.1.22). Catalysed by alpha-galactosidase: M876_05325, M876_05355.
  (2S,3S)-3-Hydroxy-2-methylbutanoyl-CoA <=> 2-Methylacetoacetyl-CoA. (2S,3S)-3-Hydroxy-2-methylbutanoyl-CoA + NAD+ <=> 2-Methylacetoacetyl-CoA + NADH + H+ (R04203, EC 1.1.1.35). Catalysed by 3-hydroxyacyl-CoA dehydrogenase: M876_02675.
  O-1-Alk-1-enyl-2-acyl-sn-glycero-3-phosphoethanolamine <=> 1-Alkenyl-2-acylglycerol. O-1-Alk-1-enyl-2-acyl-sn-glycero-3-phosphoethanolamine + H2O <=> 1-Alkenyl-2-acylglycerol + Ethanolamine phosphate (R07381, EC 3.1.4.3). Catalysed by phospholipase C: M876_09530.
  N-Acetyl-D-galactosaminyl-(N-acetylneuraminyl)-D-galactosyl-D-glucosylceramide <=> GM3. N-Acetyl-D-galactosaminyl-(N-acetylneuraminyl)-D-galactosyl-D-glucosylceramide + H2O <=> GM3 + N-Acetyl-D-galactosamine (R04586, EC 3.2.1.52). Catalysed by hexosaminidase: M876_00225, M876_04365, M876_06150, M876_09360.
  L-Selenocystathionine <=> Selenohomocysteine. L-Selenocystathionine + H2O <=> Selenohomocysteine + Ammonia + Pyruvate (R04941, EC 4.4.1.13). Catalysed by cysteine-S-conjugate beta-lyase: M876_04470.
  Selenohomocysteine <=> L-Selenomethionine. Selenohomocysteine + 5-Methyltetrahydropteroyltri-L-glutamate <=> L-Selenomethionine + Tetrahydropteroyltri-L-glutamate (R09365, EC 2.1.1.13, 2.1.1.14). Catalysed by 5-methyltetrahydrofolate--homocysteine methyltransferase: M876_15065, M876_15075; 5-methyltetrahydropteroyltriglutamate--homocysteine methyltransferase: M876_03465.
  L-Selenomethionine <=> Selenomethionyl-tRNA(Met). ATP + L-Selenomethionine + tRNA(Met) <=> AMP + Diphosphate + Selenomethionyl-tRNA(Met) (R04773, EC 6.1.1.10). Catalysed by methionyl-tRNA synthetase: M876_09160.
  GA2 <=> Lactosylceramide. GA2 + H2O <=> Lactosylceramide + N-Acetyl-D-galactosamine (R03492, EC 3.2.1.52). Catalysed by hexosaminidase: M876_00225, M876_04365, M876_06150, M876_09360.
  Guanosine 3'-phosphate <=> Guanosine. Guanosine 3'-phosphate + H2O <=> Guanosine + Orthophosphate (R02148, EC 3.1.3.6). Catalysed by 5'/3'-nucleotidase: M876_17290.
  trans-3-Chloroallyl aldehyde <=> trans-3-Chloro-2-propene-1-ol. trans-3-Chloro-2-propene-1-ol + NAD+ <=> trans-3-Chloroallyl aldehyde + NADH + H+ (R05233, EC 1.1.1.1). Catalysed by alcohol dehydrogenase, propanol-preferring: M876_12785.
  cis-3-Chloroallyl aldehyde <=> cis-3-Chloro-2-propene-1-ol. cis-3-Chloro-2-propene-1-ol + NAD+ <=> cis-3-Chloroallyl aldehyde + NADH + H+ (R05234, EC 1.1.1.1). Catalysed by alcohol dehydrogenase, propanol-preferring: M876_12785.
  Chloroacetic acid <=> Glycolate. Chloroacetic acid + H2O <=> Glycolate + Hydrochloric acid (R05287, EC 3.8.1.2). Catalysed by 2-haloacid dehalogenase: M876_03710.
  L-Allothreonine <=> Glycine. L-Allothreonine <=> Glycine + Acetaldehyde (R06171, EC 4.1.2.48). Catalysed by threonine aldolase: M876_08975, M876_13375.
  (6Z,9Z,12Z)-Octadecatrienoic acid <=> Linoleate. Linoleate + 2 Reduced ferredoxin + Oxygen + 2 H+ <=> (6Z,9Z,12Z)-Octadecatrienoic acid + 2 Oxidized ferredoxin + 2 H2O (R07063, EC 1.14.19.46). Catalysed by sn-1 linoleoyl-lipid 6-desaturase: M876_15070.
  Linamarin <=> Acetone cyanohydrin. Linamarin + H2O <=> Acetone cyanohydrin + beta-D-Glucose (R10040, EC 3.2.1.21). Catalysed by beta-glucosidase: M876_03895, M876_10905, M876_13165, M876_13910; beta-glucosidase: M876_10770.
  (S)-2-Aminobutanoate <=> 2-Oxobutanoate. (S)-2-Aminobutanoate + 2-Oxoglutarate <=> 2-Oxobutanoate + L-Glutamate (R10991, EC 2.6.1.42). Catalysed by branched-chain amino acid aminotransferase: M876_07260.
  H. pylori KDO2-lipid IVA <=> Stearoyl-KDO2-lipid IVA. Octadecanoyl-[acyl-carrier protein] + H. pylori KDO2-lipid IVA <=> Stearoyl-KDO2-lipid IVA + Acyl-carrier protein (R12193, EC 2.3.1.-). Catalysed by Kdo2-lipid IVA lauroyltransferase/acyltransferase: M876_06895.
  Daidzin <=> Daidzein. Daidzin + H2O <=> Daidzein + beta-D-Glucose (R13051, EC 3.2.1.21). Catalysed by beta-glucosidase: M876_03895, M876_10905, M876_13165, M876_13910; beta-glucosidase: M876_10770.
  beta-L-Fucopyranose <=> L-Fucono-1,5-lactone. beta-L-Fucopyranose + NADP+ <=> L-Fucono-1,5-lactone + NADPH + H+ (R13105, EC 1.1.1.435). Catalysed by L-fucose dehydrogenase: M876_14995.
  2-Aminoethylphosphonate <=> Phosphonoacetaldehyde. 2-Aminoethylphosphonate + Oxygen + H2O <=> Phosphonoacetaldehyde + Ammonia + Hydrogen peroxide (R13389, EC 1.5.3.27). Catalysed by 2-(methylaminoethyl)phosphonate oxidase: M876_14930.
  Acyl-[acyl-carrier protein] + Malonyl-[acyl-carrier protein] <=> 3-Oxoacyl-[acyl-carrier protein] + CO2 + Acyl-carrier protein (R02768, EC 2.3.1.179). Catalysed by 3-oxoacyl-[acyl-carrier-protein] synthase II: M876_00640, M876_05030, M876_05720.

Other genes on the map:
  M876_03705: cytochrome C [K00406]
  M876_16230: cytochrome C [K00406]
  M876_02385: ATP synthase F0 subunit A [K02108]
  M876_02395: F0F1 ATP synthase subunit B [K02109]
  M876_02390: ATP synthase F0 subunit C [K02110]
  M876_02405: F0F1 ATP synthase subunit alpha [K02111; EC 7.1.2.2, 7.2.2.1]
  M876_10130: F0F1 ATP synthase subunit beta [K02112; EC 7.1.2.2, 7.2.2.1]
  M876_02400: ATP synthase F1 subunit delta [K02113]
  M876_10125: ATPase [K02114]
  M876_02410: F0F1 ATP synthase subunit gamma [K02115]
  M876_17395: glucosamine-6-phosphate deaminase [K02564; EC 3.5.99.6]
  M876_13800: stress protein [K03279; EC 2.4.1.58]
  M876_17630: peptidoglycan glycosyltransferase [K03587; EC 3.4.16.4]
  M876_10435: peptidoglycan transglycosylase [K03814; EC 2.4.99.28]
  M876_01760: NADH dehydrogenase [K03885; EC 1.6.5.9]
  M876_16595: peptidoglycan glycosyltransferase [K05366; EC 2.4.99.28, 3.4.16.4]
  M876_16940: peptidoglycan glycosyltransferase [K05515; EC 3.4.16.4]
  M876_09120: peptidase S13 [K07259; EC 3.4.16.4, 3.4.21.-]
  M876_09460: peptidase S13 [K07259; EC 3.4.16.4, 3.4.21.-]
  M876_03155: cytochrome C [K08738]
  M876_08795: hypothetical protein [K08738]
  M876_03700: bifunctional cbb3-type cytochrome C oxidase subunit I/II [K15862; EC 7.1.1.9]
  M876_16220: bifunctional cbb3-type cytochrome C oxidase subunit I/II [K15862; EC 7.1.1.9]

Modules complete in this genome:
  Valine/isoleucine biosynthesis, pyruvate => valine / 2-oxobutanoate => isoleucine (M00019)
  Cysteine biosynthesis, serine => cysteine (M00021)
  Tryptophan biosynthesis, chorismate => tryptophan (M00023)
  Tetrahydrofolate biosynthesis, GTP => THF (M00126)
  C10-C20 isoprenoid biosynthesis, bacteria (M00364)
  Histidine biosynthesis, PRPP => histidine (M00026)
  De novo purine biosynthesis, PRPP + glutamine => IMP (M00048)
  Adenine ribonucleotide biosynthesis, IMP => ADP,ATP (M00049)
  Guanine ribonucleotide biosynthesis, IMP => GDP,GTP (M00050)
  Pyrimidine ribonucleotide biosynthesis, UMP => UDP/UTP,CDP/CTP (M00052)
  Deoxyribonucleotide biosynthesis, ADP/GDP/CDP/UDP => dATP/dGTP/dCTP/dUTP (M00053)
  beta-Oxidation, acyl-CoA synthesis (M00086)
  Polyamine biosynthesis, arginine => agmatine => putrescine => spermidine (M00133)
  CMP-KDO biosynthesis, ribulose-5P => CMP-KDO (M00063)
  Histidine degradation, histidine => N-formiminoglutamate => glutamate (M00045)
  NADH:quinone oxidoreductase, prokaryotes (M00144)
  Citrate cycle, first carbon oxidation, oxaloacetate => 2-oxoglutarate (M00010)
  Citrate cycle, second carbon oxidation, 2-oxoglutarate => oxaloacetate (M00011)
  Glyoxylate cycle (M00012)
  Glycolysis, core module involving three-carbon compounds (M00002)
  Gluconeogenesis, oxaloacetate => fructose-6P (M00003)
  Pentose phosphate pathway (Pentose phosphate cycle) (M00004)
  PRPP biosynthesis, ribose-5P => PRPP (M00005)
  Pentose phosphate pathway, oxidative phase, glucose-6P => ribulose-5P (M00006)
  Glycolysis (Embden-Meyerhof pathway), glucose => pyruvate (M00001)
  NAD biosynthesis, aspartate => quinolinate => NAD (M00115)
  Pantothenate biosynthesis, valine/L-aspartate => pantothenate (M00119)
  Pentose phosphate pathway, non-oxidative phase, fructose-6P => ribose-5P (M00007)
  Citrate cycle (TCA cycle, Krebs cycle) (M00009)
  Threonine biosynthesis, aspartate => homoserine => threonine (M00018)
  Coenzyme A biosynthesis, pantothenate => CoA (M00120)
  Biotin biosynthesis, pimeloyl-ACP/CoA => biotin (M00123)
  Lycopene biosynthesis, geranylgeranyl-PP => lycopene (M00097)
  Glycine cleavage system (M00621)
  Galactose degradation, Leloir pathway, galactose => alpha-D-glucose-1P (M00632)
  UDP-Gal biosynthesis, Gal => UDP-Gal (M00554)
  Isoleucine biosynthesis, threonine => 2-oxobutanoate => isoleucine (M00570)
  F-type ATPase, prokaryotes and chloroplasts (M00157)
  Leucine biosynthesis, 2-oxoisovalerate => 2-oxoisocaproate (M00432)
  Fatty acid biosynthesis, initiation (M00082)
  Fatty acid biosynthesis, elongation (M00083)
  CAM (Crassulacean acid metabolism), dark (M00168)
  Pyruvate oxidation, pyruvate => acetyl-CoA (M00307)
  Phosphatidylethanolamine (PE) biosynthesis, PA => PS => PE (M00093)
  dTDP-L-Rha biosynthesis, Glc-1P => dTDP-L-Rha (M00793)
  Glycogen biosynthesis, glucose-1P => glycogen/starch (M00854)
  Lipoic acid biosynthesis, plants and bacteria, octanoyl-ACP => dihydrolipoyl-E2/H (M00881)
  Proline degradation, proline => glutamate (M00970)
  Proline metabolism (M00972)
  Thiamine salvage pathway, HMP/HET => TMP (M00899)
  UDP-GlcA/GalA biosynthesis, UDP-Glc => UDP-GlcA => UDP-GalA (M00999)
  GDP-Man biosynthesis, Fru-6P => GDP-Man (M01000)

Related pathways:
  Glycolysis / Gluconeogenesis; Citrate cycle (TCA cycle); Pentose phosphate pathway; Pentose and glucuronate interconversions; Fructose and mannose metabolism; Galactose metabolism; Ascorbate and aldarate metabolism; Fatty acid biosynthesis; Fatty acid elongation; Fatty acid degradation; Steroid biosynthesis; Ubiquinone and other terpenoid-quinone biosynthesis; Oxidative phosphorylation; Arginine biosynthesis; Purine metabolism; Pyrimidine metabolism; Alanine, aspartate and glutamate metabolism; Glycine, serine and threonine metabolism; Monobactam biosynthesis; Cysteine and methionine metabolism; Valine, leucine and isoleucine degradation; Valine, leucine and isoleucine biosynthesis; Lysine biosynthesis; Lysine degradation; Arginine and proline metabolism; Histidine metabolism; Tyrosine metabolism; Phenylalanine metabolism; Benzoate degradation; Tryptophan metabolism; Phenylalanine, tyrosine and tryptophan biosynthesis; Novobiocin biosynthesis; beta-Alanine metabolism; Taurine and hypotaurine metabolism; Selenocompound metabolism; Cyanoamino acid metabolism; D-Amino acid metabolism; Glutathione metabolism; Starch and sucrose metabolism; Other glycan degradation; Amino sugar and nucleotide sugar metabolism; Streptomycin biosynthesis; Polyketide sugar unit biosynthesis; Acarbose and validamycin biosynthesis; Lipopolysaccharide biosynthesis; O-Antigen nucleotide sugar biosynthesis; O-Antigen repeat unit biosynthesis; Exopolysaccharide biosynthesis; Peptidoglycan biosynthesis; Teichoic acid biosynthesis; Glycerolipid metabolism; Inositol phosphate metabolism; Glycerophospholipid metabolism; alpha-Linolenic acid metabolism; Sphingolipid metabolism; Pyruvate metabolism; Chloroalkane and chloroalkene degradation; Naphthalene degradation; Glyoxylate and dicarboxylate metabolism; Nitrotoluene degradation; Propanoate metabolism; Styrene degradation; Butanoate metabolism; C5-Branched dibasic acid metabolism; One carbon pool by folate; Methane metabolism; Thiamine metabolism; Riboflavin metabolism; Vitamin B6 metabolism; Nicotinate and nicotinamide metabolism; Pantothenate and CoA biosynthesis; Biotin metabolism; Lipoic acid metabolism; Folate biosynthesis; Porphyrin metabolism; Terpenoid backbone biosynthesis; Carotenoid biosynthesis; Pinene, camphor and geraniol degradation; Nitrogen metabolism; Sulfur metabolism; Degradation of flavonoids; Biosynthesis of various plant secondary metabolites; Biosynthesis of unsaturated fatty acids
